One subsystem of 24_shewanella_putrefaciens_gca_900457125 (hariszaf/metabolic_toy_model), a genome-scale metabolic model of an organism or community that the file does not name: 9 reactions and 8 genes.
The model file names no subsystems; reactions are grouped by the subsystem or pathway that their identifiers have in BiGG, VMH, KEGG or MetaCyc, so a group may be only a fragment of its pathway.

- 1-deoxy-D-xylulose5-phosphate + 3-Amino-2-oxopropyl phosphate → 2 H2O + Phosphate + H+ + Pyridoxine phosphate in the cytosol. pyridoxine 5'-phosphate synthase (EC 2.6.99.2), encoded by ENSB:2SastD7XM_LMqaj.
- O2 + Pyridoxine phosphate → Pyridoxal phosphate + H2O2 in the cytosol. Pyridoxine 5-phosphate:oxygen oxidoreductase (deaminating) (EC 1.4.3.5), encoded by ENSB:KbvxCUUzPdPIG1y.
- H2O + Pyridoxal phosphate → Phosphate + Pyridoxal in the cytosol. pyridoxal-5'-phosphate phosphohydrolase (EC 3.1.3.74), encoded by ENSB:IMUEVj5SpisCt8l.
- H2O + NAD + D-Erythrose4-phosphate → NADH + 2 H+ + 4-Phosphoerythronate in the cytosol. D-erythrose 4-phosphate:NAD+ oxidoreductase (EC 1.2.1.72), encoded by ENSB:UmEGbptYvtlvw4P.
- NAD + 4-Phosphoerythronate ⇌ NADH + H+ + 2-Oxo-3-hydroxy-4-phosphobutanoate in the cytosol. 4-phospho-D-erythronate:NAD+ 2-oxidoreductase (EC 1.1.1.290), encoded by ENSB:xYRwbieHsHEhTfe.
- 2-Oxoglutarate + 4-(Phosphonooxy)-threonine ⇌ L-Glutamate + 2-Oxo-3-hydroxy-4-phosphobutanoate in the cytosol. O-Phospho-4-hydroxy-L-threonine:2-oxoglutarate aminotransferase (EC 2.6.1.52), encoded by ENSB:rmRGb44jCmR6Njf.
- H2O + O2 + Pyridoxamine phosphate → NH3 + Pyridoxal phosphate + H2O2 in the cytosol. Pyridoxamine-5'-phosphate:oxygen oxidoreductase (deaminating) (EC 1.4.3.5), encoded by ENSB:KbvxCUUzPdPIG1y.
- NAD + 4-(Phosphonooxy)-threonine ⇌ NADH + H+ + 2-Amino-3-oxo-4-phosphonooxybutyrate in the cytosol. NAD-dependent threonine 4-phosphate dehydrogenase (EC 1.1.1.262), encoded by ENSB:37V8MNwHwEfTXQa.
- H2O + 4-(Phosphonooxy)-threonine → Phosphate + 4-Hydroxy-L-threonine in the cytosol. O-Phospho-4-hydroxy-L-threonine phospho-lyase (adding water) (EC 4.2.3.1), encoded by ENSB:Jp9FrvZoRHBgnxT.

Subsystem: Vitamin B6 metabolism